One subsystem of AGORA2 Salmonella enterica subsp enterica serovar Enteritidis str 485549 17, a genome-scale metabolic model of Salmonella enterica subsp enterica serovar Enteritidis str 485549 17, version 2.01: 10 reactions and 17 genes.

reaction | equation | compartment | EC | gene rule | PMID
Alanine Racemase | L-alanine ⇌ D-alanine | cytosol | 5.1.1.1 | 910413.3.1295.peg or 910413.3.3562.peg | -
D-alanine--D-alanine ligase (EC 6.3.2.4) | 2 D-alanine + ATP → ADP + D-Alanyl-D-alanine + H+ + phosphate | cytosol | 6.3.2.4 | - | -
D-Amino acid dehydrogenase | D-alanine + FAD + H2O → FADH2 + Ammonium + Pyruvate | cytosol | 1.4.99.1 | SEEE4917_RS40590 | -
Argininosuccinate Lyase | N(omega)-(L-Arginino)succinate ⇌ L-arginine + Fumarate | cytosol | 4.3.2.1 | 910413.3.1771_26.peg or 910413.3.2706_25.peg | -
Argininosuccinate Synthase | L-aspartate + ATP + L-citrulline → AMP + N(omega)-(L-Arginino)succinate + H+ + Diphosphate | cytosol | 6.3.4.5 | 910413.3.577_23.peg | -
Asparagine Synthase (Glutamine-Hydrolysing) | L-aspartate + ATP + L-glutamine + H2O → AMP + L-asparagine + L-glutamate + H+ + Diphosphate | cytosol | 6.3.5.4 | 910413.3.3287_11.peg | -
L-Asparagine Amidohydrolase / Cyanoamino Acid Metabolism / Nitrogen Metabolism Ec:3.5.1.1 Ec:3.5.1.38 | L-asparagine + H2O → L-aspartate + Ammonium | cytosol | 3.5.1.38 | 910413.3.2628_16.peg or 910413.3.4603_15.peg or 910413.3.893_15.peg | -
asparagine synthetase | L-aspartate + ATP + Ammonium → AMP + L-asparagine + H+ + Diphosphate | cytosol | 6.3.1.1 | 910413.3.198.peg | -
L-aspartase | L-aspartate → Fumarate + Ammonium | cytosol | 4.3.1.1 | SEEE4917_RS29620 | -
Aspartate Transaminase | 2-Oxoglutarate + L-aspartate ⇌ L-glutamate + Oxaloacetate | cytosol | 2.6.1.1 | 910413.3.1790.peg or 910413.3.2319.peg or 910413.3.2363.peg or 910413.3.3915.peg or 910413.3.4132.peg | -

Subsystem: Alanine and aspartate metabolism